# Allantoin Degradation (Anaerobic) (SMP0477910)

Organism: Porphyromonas uenonis DSM 23387 = JCM 13868
Category: Metabolite Pathway / Metabolic
Propagated by homology from SMP0002064

## Description
Allantoin can be degraded in anaerobic conditions. The first step involves allantoin being degraded by an allantoinase resulting in an allantoate. This compound in turn is metabolized by reacting with water and 2 hydrogen ions through an allantoate amidohydrolase resulting in the release of a carbon dioxide, ammonium and an S-ureidoglycine. The latter compund is further degrades through a S-ureidoglycine aminohydrolase resulting in the release of an ammonium and an S-ureidoglycolate. S-ureidoglycolate can be metabolized into oxalurate by two different reactions. The first reactions involves a NAD driven ureidoglycolate dehydrogenase resulting in the release of a hydrogen ion , an NADH and a oxalurate. On the other hand S-ureidoglycolate can react with NADP resulting in the release of an NADPH, a hydroge ion and an oxalurate. It is hypothesized that oxalurate can interact with a phosphate and release a a carbamoyl phosphate and an oxamate. The carbamoyl phosphate can be further degraded by reacting with an ADP, and a hydrogen ion through a carbamate kinase resulting in the release of an ammonium , ATP and carbon dioxide